Lactobacillus rhamnosus strain Lr032 (Tjmoutinho/Lactobacillus): Glycolysis / Gluconeogenesis
Organism: Lacticaseibacillus rhamnosus
23 reactions and 40 genes.
The model file names no subsystems; reactions are grouped by the subsystem or pathway that their identifiers have in BiGG, VMH, KEGG or MetaCyc, so a group may be only a fragment of its pathway.

- ATP + Oxaloacetate => ADP + CO2 + Phosphoenolpyruvate in the cytosol. ATP:oxaloacetate carboxy-lyase (transphosphorylating;phosphoenolpyruvate-forming) (EC 4.1.1.49), encoded by 47715__SBML_DOTaSBML_DOT__peg_._3432.
- Oxaloacetate + ITP <=> CO2 + Phosphoenolpyruvate + IDP in the cytosol. ITP:oxaloacetate carboxy-lyase (adding ITP; phosphoenolpyruvate-forming) (EC 4.1.1.32), encoded by 47715__SBML_DOTaSBML_DOT__peg_._1748.
- ATP + Pyruvate <=> ADP + Phosphoenolpyruvate + H+ in the cytosol. ATP:pyruvate 2-O-phosphotransferase (EC 2.7.1.40), encoded by 47715__SBML_DOTaSBML_DOT__peg_._631.
- 2-Phospho-D-glycerate <=> H2O + Phosphoenolpyruvate in the cytosol. 2-phospho-D-glycerate hydro-lyase (phosphoenolpyruvate-forming) (EC 4.2.1.11), encoded by 47715__SBML_DOTaSBML_DOT__peg_._2676.
- H2O + Salicin-6P => beta-D-Glucose 6-phosphate + Saligenin in the cytosol. Salicin 6-phosphate glucohydrolase (EC 3.2.1.86), encoded by (47715__SBML_DOTaSBML_DOT__peg_._2535 or 47715__SBML_DOTaSBML_DOT__peg_._2536) or (47715__SBML_DOTaSBML_DOT__peg_._2535 or 47715__SBML_DOTaSBML_DOT__peg_._2536).
- beta-D-Glucose 6-phosphate <=> D-fructose-6-phosphate in the cytosol. beta-D-Glucose 6-phosphate ketol-isomerase (EC 5.3.1.9), encoded by 47715__SBML_DOTaSBML_DOT__peg_._3461 or 47715__SBML_DOTaSBML_DOT__peg_._3462.
- ATP + beta-D-Glucose <=> ADP + H+ + beta-D-Glucose 6-phosphate in the cytosol. ATP:beta-D-glucose 6-phosphotransferase (EC 2.7.1.1, 2.7.1.2), encoded by 47715__SBML_DOTaSBML_DOT__peg_._1983.
- D-glucose-6-phosphate <=> beta-D-Glucose 6-phosphate in the cytosol. alpha-D-Glucose 6-phosphate ketol-isomerase (EC 5.1.3.15, 5.3.1.9), encoded by 47715__SBML_DOTaSBML_DOT__peg_._3461 or 47715__SBML_DOTaSBML_DOT__peg_._3462.
- NAD + Phosphate + Glyceraldehyde3-phosphate <=> NADH + H+ + 1,3-Bisphospho-D-glycerate in the cytosol. D-Glyceraldehyde-3-phosphate:NAD+ oxidoreductase(phosphorylating) (EC 1.2.1.12, 1.2.1.59), encoded by 47715__SBML_DOTaSBML_DOT__peg_._3096 or 47715__SBML_DOTaSBML_DOT__peg_._786.
- ATP + 3-Phosphoglycerate <=> ADP + 1,3-Bisphospho-D-glycerate in the cytosol. ATP:3-phospho-D-glycerate 1-phosphotransferase (EC 2.7.2.3), encoded by 47715__SBML_DOTaSBML_DOT__peg_._3097 or 47715__SBML_DOTaSBML_DOT__peg_._82.
- H+ + 1,3-Bisphospho-D-glycerate <=> DPG in the cytosol. 3-phospho-D-glycerate 1,2-phosphomutase (EC 5.4.2.1, 5.4.2.4), encoded by 47715__SBML_DOTaSBML_DOT__peg_._3193.
- Oxaloacetate + GTP => CO2 + GDP + Phosphoenolpyruvate in the cytosol. GTP:oxaloacetate carboxy-lyase (adding GTP;phosphoenolpyruvate-forming) (EC 4.1.1.32), encoded by 47715__SBML_DOTaSBML_DOT__peg_._1748.
- NAD + L-Lactate <=> NADH + Pyruvate + H+ in the cytosol. (S)-Lactate:NAD+ oxidoreductase (EC 1.1.1.27), encoded by (47715__SBML_DOTaSBML_DOT__peg_._2124 or 47715__SBML_DOTaSBML_DOT__peg_._2242 or 47715__SBML_DOTaSBML_DOT__peg_._2509 or 47715__SBML_DOTaSBML_DOT__peg_._325 or 47715__SBML_DOTaSBML_DOT__peg_._696) or (47715__SBML_DOTaSBML_DOT__peg_._2124 or 47715__SBML_DOTaSBML_DOT__peg_._2242 or 47715__SBML_DOTaSBML_DOT__peg_._2509 or 47715__SBML_DOTaSBML_DOT__peg_._325 or 47715__SBML_DOTaSBML_DOT__peg_._696).
- Pyruvate + TPP + H+ => CO2 + 2-Hydroxyethyl-ThPP in the cytosol. pyruvate:thiamin diphosphate acetaldehydetransferase (decarboxylating) (EC 1.2.4.1, 2.2.1.6, 4.1.1.1), encoded by 47715__SBML_DOTaSBML_DOT__peg_._593 or (47715__SBML_DOTaSBML_DOT__peg_._1957 and 47715__SBML_DOTaSBML_DOT__peg_._1958).
- Lipoamide + 2-Hydroxyethyl-ThPP <=> TPP + S-Acetyldihydrolipoamide in the cytosol. 2-(alpha-Hydroxyethyl)thiamine diphosphate:lipoamide (EC 1.2.4.1), encoded by 47715__SBML_DOTaSBML_DOT__peg_._1957 and 47715__SBML_DOTaSBML_DOT__peg_._1958.
- Acetyl-CoA + Dihydrolipoamide <=> CoA + S-Acetyldihydrolipoamide in the cytosol. acetyl-CoA:enzyme N6-(dihydrolipoyl)lysine S-acetyltransferase (EC 2.3.1.12), encoded by 47715__SBML_DOTaSBML_DOT__peg_._1955 or 47715__SBML_DOTaSBML_DOT__peg_._1956.
- Glyceraldehyde3-phosphate <=> Glycerone-phosphate in the cytosol. D-glyceraldehyde-3-phosphate aldose-ketose-isomerase (EC 5.3.1.1), encoded by 47715__SBML_DOTaSBML_DOT__peg_._545 or (47715__SBML_DOTaSBML_DOT__peg_._2675 or 47715__SBML_DOTaSBML_DOT__peg_._83).
- 2 H+ + 2 Glucose-1-phosphate <=> D-Glucose + alpha-D-glucose-1,6-biphosphate in the cytosol. D-Glucose-1-phosphate:D-glucose-1-phosphate 6-phosphotransferase (EC 2.7.1.41), encoded by 47715__SBML_DOTaSBML_DOT__peg_._119 or 47715__SBML_DOTaSBML_DOT__peg_._2401 or 47715__SBML_DOTaSBML_DOT__peg_._3109 or 47715__SBML_DOTaSBML_DOT__peg_._3586 or 47715__SBML_DOTaSBML_DOT__peg_._3594.
- D-Glucose <=> beta-D-Glucose in the cytosol. D-glucose 1-epimerase (EC 5.1.3.3), encoded by 47715__SBML_DOTaSBML_DOT__peg_._3325 or 47715__SBML_DOTaSBML_DOT__peg_._3643.
- H2O + Arbutin-6P => Quinol + beta-D-Glucose 6-phosphate in the cytosol. Arbutin 6-phosphate glucohydrolase (EC 3.2.1.86), encoded by (47715__SBML_DOTaSBML_DOT__peg_._2535 or 47715__SBML_DOTaSBML_DOT__peg_._2536) or (47715__SBML_DOTaSBML_DOT__peg_._2535 or 47715__SBML_DOTaSBML_DOT__peg_._2536).
- 2-Phospho-D-glycerate <=> 3-Phosphoglycerate in the cytosol. 2-Phospho-D-glycerate 2,3-phosphomutase (EC 5.4.2.1, 5.4.2.11, 5.4.2.12), encoded by 47715__SBML_DOTaSBML_DOT__peg_._1424 or 47715__SBML_DOTaSBML_DOT__peg_._529.
- NAD + Ethanol <=> NADH + H+ + Acetaldehyde in the cytosol. Ethanol:NAD+ oxidoreductase (EC 1.1.1.1, 1.1.1.71), encoded by (47715__SBML_DOTaSBML_DOT__peg_._1102 or 47715__SBML_DOTaSBML_DOT__peg_._3609 or 47715__SBML_DOTaSBML_DOT__peg_._511) or (47715__SBML_DOTaSBML_DOT__peg_._1102 or 47715__SBML_DOTaSBML_DOT__peg_._3609 or 47715__SBML_DOTaSBML_DOT__peg_._511).
- Glucose-1-phosphate <=> D-glucose-6-phosphate in the cytosol. alpha-D-Glucose 1-phosphate 1,6-phosphomutase (EC 5.4.2.2, 5.4.2.5), encoded by 47715__SBML_DOTaSBML_DOT__peg_._837.

Genes: 47715__SBML_DOTaSBML_DOT__peg_._3432, 47715__SBML_DOTaSBML_DOT__peg_._1957, 47715__SBML_DOTaSBML_DOT__peg_._1958, 47715__SBML_DOTaSBML_DOT__peg_._1748, 47715__SBML_DOTaSBML_DOT__peg_._631, 47715__SBML_DOTaSBML_DOT__peg_._2535, 47715__SBML_DOTaSBML_DOT__peg_._2536, 47715__SBML_DOTaSBML_DOT__peg_._3096, 47715__SBML_DOTaSBML_DOT__peg_._786, 47715__SBML_DOTaSBML_DOT__peg_._3461, 47715__SBML_DOTaSBML_DOT__peg_._3462, 47715__SBML_DOTaSBML_DOT__peg_._2124, 47715__SBML_DOTaSBML_DOT__peg_._2242, 47715__SBML_DOTaSBML_DOT__peg_._2509, 47715__SBML_DOTaSBML_DOT__peg_._325, 47715__SBML_DOTaSBML_DOT__peg_._696, 47715__SBML_DOTaSBML_DOT__peg_._545, 47715__SBML_DOTaSBML_DOT__peg_._2675, 47715__SBML_DOTaSBML_DOT__peg_._83, 47715__SBML_DOTaSBML_DOT__peg_._1955, 47715__SBML_DOTaSBML_DOT__peg_._1956, 47715__SBML_DOTaSBML_DOT__peg_._1983, 47715__SBML_DOTaSBML_DOT__peg_._119, 47715__SBML_DOTaSBML_DOT__peg_._2401, 47715__SBML_DOTaSBML_DOT__peg_._3109, 47715__SBML_DOTaSBML_DOT__peg_._3586, 47715__SBML_DOTaSBML_DOT__peg_._3594, 47715__SBML_DOTaSBML_DOT__peg_._3097, 47715__SBML_DOTaSBML_DOT__peg_._82, 47715__SBML_DOTaSBML_DOT__peg_._1424, 47715__SBML_DOTaSBML_DOT__peg_._529, 47715__SBML_DOTaSBML_DOT__peg_._1102, 47715__SBML_DOTaSBML_DOT__peg_._3609, 47715__SBML_DOTaSBML_DOT__peg_._511, 47715__SBML_DOTaSBML_DOT__peg_._593, 47715__SBML_DOTaSBML_DOT__peg_._2676, 47715__SBML_DOTaSBML_DOT__peg_._3193, 47715__SBML_DOTaSBML_DOT__peg_._837, 47715__SBML_DOTaSBML_DOT__peg_._3325, 47715__SBML_DOTaSBML_DOT__peg_._3643